Serinicoccus-marinus (paromita98/RECONSTRUCTION-OF-GENOME-SCALE-METABOLIC-MODEL): D-arabinose degradation V
Organism: Serinicoccus marinus
26 reactions and 3 genes.

1. Glycerol:NAD+ oxidoreductase, EC 1.1.1.21, 1.1.1.139
   NAD + Glycerol <=> H+ + NADH + D-Glyceraldehyde  (cytosol)
   Genes: NZ_CP043808_1_1669640_1670455 or NZ_CP043808_1_2818949_2818134

2. Glycerol:NADP+ oxidoreductase, EC 1.1.1.2
   NADP + Glycerol <=> H+ + NADPH + D-Glyceraldehyde  (cytosol)
   Genes: NZ_CP043808_1_1669640_1670455 or NZ_CP043808_1_2818949_2818134 or NZ_CP043808_1_991142_992146

3. Xylitol:NADP+ oxidoreductase, EC 1.1.1.21, 1.1.1.139
   NADP + Xylitol <=> H+ + NADPH + Xylose  (cytosol)
   Genes: NZ_CP043808_1_1669640_1670455 or NZ_CP043808_1_2818949_2818134

4. L-Arabitol:NAD+ 1-oxidoreductase, EC 1.1.1.21, 1.1.1.139
   NAD + L-Lyxitol <=> H+ + NADH + L-Arabinose  (cytosol)
   Genes: NZ_CP043808_1_1669640_1670455 or NZ_CP043808_1_2818949_2818134

5. L-Arabitol:NADP+ 1-oxidoreductase, EC 1.1.1.21, 1.1.1.139
   NADP + L-Lyxitol <=> H+ + NADPH + L-Arabinose  (cytosol)
   Genes: NZ_CP043808_1_1669640_1670455 or NZ_CP043808_1_2818949_2818134

6. D-Glucitol:NADP+ 1-oxidoreductase, EC 1.1.1.21, 1.1.1.139
   NADP + Sorbitol <=> H+ + D-Glucose + NADPH  (cytosol)
   Genes: NZ_CP043808_1_1669640_1670455 or NZ_CP043808_1_2818949_2818134

7. Propane-1,2-diol:NAD+ 1-oxidoreductase, EC 1.1.1.55
   NADP + 1,2-Propanediol <=> H+ + NADPH + Lactaldehyde  (cytosol)
   Genes: NZ_CP043808_1_1669640_1670455 or NZ_CP043808_1_2818949_2818134 or NZ_CP043808_1_991142_992146

8. Lactaldehyde:NAD+ 1-oxidoreductase, EC 1.1.1.21, 1.1.1.139
   NAD + Lactaldehyde <=> H+ + NADH + 2-Oxopropanal  (cytosol)
   Genes: NZ_CP043808_1_1669640_1670455 or NZ_CP043808_1_2818949_2818134

9. (R)-Lactaldehyde:NAD+ oxidoreductase, EC 1.1.1.21, 1.1.1.139
   NAD + D-Lactaldehyde <=> H+ + NADH + 2-Oxopropanal  (cytosol)
   Genes: NZ_CP043808_1_2818949_2818134

10. Lactaldehyde:NAD+ 1-oxidoreductase, EC 1.1.1.21, 1.1.1.139
   NAD + L-Lactaldehyde <=> H+ + NADH + 2-Oxopropanal  (cytosol)
   Genes: NZ_CP043808_1_1669640_1670455 or NZ_CP043808_1_2818949_2818134

11. Alditol:NAD+ 1-oxidoreductase, EC 1.1.1.21, 1.1.1.139
   NAD + Alditol <=> H+ + NADH + Aldose  (cytosol)
   Genes: NZ_CP043808_1_1669640_1670455 or NZ_CP043808_1_2818949_2818134

12. Alditol:NADP+ 1-oxidoreductase, EC 1.1.1.21, 1.1.1.139
   NADP + Alditol <=> H+ + NADPH + Aldose  (cytosol)
   Genes: NZ_CP043808_1_1669640_1670455 or NZ_CP043808_1_2818949_2818134

13. galactitol:NAD+ 1-oxidoreductase, EC 1.1.1.21, 1.1.1.139
   H+ + NADH + Galactose <=> NAD + Dulcose  (cytosol)
   Genes: NZ_CP043808_1_1669640_1670455 or NZ_CP043808_1_2818949_2818134

14. galactitol:NADP+ 1-oxidoreductase, EC 1.1.1.21, 1.1.1.139
   H+ + NADPH + Galactose <=> NADP + Dulcose  (cytosol)
   Genes: NZ_CP043808_1_1669640_1670455 or NZ_CP043808_1_2818949_2818134

15. galactitol:NAD+ 1-oxidoreductase, EC 1.1.1.21, 1.1.1.139
   H+ + NADH + beta D-Galactose <=> NAD + Dulcose  (cytosol)
   Genes: NZ_CP043808_1_1669640_1670455 or NZ_CP043808_1_2818949_2818134

16. galactitol:NAD+ 1-oxidoreductase, EC 1.1.1.21, 1.1.1.139
   H+ + NADH + alpha-D-Galactose <=> NAD + Dulcose  (cytosol)
   Genes: NZ_CP043808_1_1669640_1670455 or NZ_CP043808_1_2818949_2818134

17. galactitol:NADP+ 1-oxidoreductase, EC 1.1.1.21, 1.1.1.139
   H+ + NADPH + beta D-Galactose <=> NADP + Dulcose  (cytosol)
   Genes: NZ_CP043808_1_1669640_1670455 or NZ_CP043808_1_2818949_2818134

18. galactitol:NADP+ 1-oxidoreductase, EC 1.1.1.21, 1.1.1.139
   H+ + NADPH + alpha-D-Galactose <=> NADP + Dulcose  (cytosol)
   Genes: NZ_CP043808_1_1669640_1670455 or NZ_CP043808_1_2818949_2818134

19. xylitol:NADP+ oxidoreductase, EC 1.1.1.21, 1.1.1.139
   NADP + Xylitol <=> H+ + NADPH + alpha-D-Xylose  (cytosol)
   Genes: NZ_CP043808_1_1669640_1670455 or NZ_CP043808_1_2818949_2818134

20. xylitol:NADP+ oxidoreductase, EC 1.1.1.21, 1.1.1.139
   NADP + Xylitol <=> H+ + NADPH + beta-D-Xylose  (cytosol)
   Genes: NZ_CP043808_1_1669640_1670455 or NZ_CP043808_1_2818949_2818134

21. L-Arabitol:NAD+ 1-oxidoreductase, EC 1.1.1.21, 1.1.1.139
   NAD + L-Lyxitol <=> H+ + NADH + beta-L-Arabinose  (cytosol)
   Genes: NZ_CP043808_1_1669640_1670455 or NZ_CP043808_1_2818949_2818134

22. L-Arabitol:NADP+ 1-oxidoreductase, EC 1.1.1.21, 1.1.1.139
   NADP + L-Lyxitol <=> H+ + NADPH + beta-L-Arabinose  (cytosol)
   Genes: NZ_CP043808_1_1669640_1670455 or NZ_CP043808_1_2818949_2818134

23. L-Arabitol:NAD+ 1-oxidoreductase, EC 1.1.1.21, 1.1.1.139
   NAD + L-Lyxitol <=> H+ + NADH + alpha-L-Arabinose  (cytosol)
   Genes: NZ_CP043808_1_1669640_1670455 or NZ_CP043808_1_2818949_2818134

24. L-Arabitol:NADP+ 1-oxidoreductase, EC 1.1.1.21, 1.1.1.139
   NADP + L-Lyxitol <=> H+ + NADPH + alpha-L-Arabinose  (cytosol)
   Genes: NZ_CP043808_1_1669640_1670455 or NZ_CP043808_1_2818949_2818134

25. Propane-1,2-diol:NAD+ 1-oxidoreductase, EC 1.1.1.55
   NADP + (2S)-propane-1,2-diol <=> H+ + NADPH + L-Lactaldehyde  (cytosol)
   Genes: NZ_CP043808_1_1669640_1670455 or NZ_CP043808_1_2818949_2818134 or NZ_CP043808_1_991142_992146

26. Propane-1,2-diol:NAD+ 1-oxidoreductase, EC 1.1.1.21, 1.1.1.139
   NADP + (R)-1,2-Propanediol <=> H+ + NADPH + D-Lactaldehyde  (cytosol)
   Genes: NZ_CP043808_1_1669640_1670455 or NZ_CP043808_1_2818949_2818134

Genes: NZ_CP043808_1_1669640_1670455, NZ_CP043808_1_2818949_2818134, NZ_CP043808_1_991142_992146